One subsystem of AGORA2 Blautia nov ERR2221279, a genome-scale metabolic model of Blautia nov ERR2221279, version 2.01: 7 reactions and 13 genes.

reaction | equation | compartment | EC | gene rule | PMID
Alanine Racemase | L-alanine ⇌ D-alanine | cytosol | 5.1.1.1 | ERR2221279.contigs.RAST.CDS.431 or ERR2221279.contigs.RAST.CDS.5419 | -
D-alanine--D-alanine ligase (EC 6.3.2.4) | 2 D-alanine + ATP → ADP + D-Alanyl-D-alanine + H+ + phosphate | cytosol | 6.3.2.4 | - | -
Argininosuccinate Synthase | L-aspartate + ATP + L-citrulline → AMP + N(omega)-(L-Arginino)succinate + H+ + Diphosphate | cytosol | 6.3.4.5 | ERR2221279.contigs.RAST.CDS.1653 or ERR2221279.contigs.RAST.CDS.1252 or ERR2221279.contigs.RAST.CDS.2904 | -
Argininosuccinate Lyase | N(omega)-(L-Arginino)succinate ⇌ L-arginine + Fumarate | cytosol | 4.3.2.1 | ERR2221279.contigs.RAST.CDS.3075 or ERR2221279.contigs.RAST.CDS.1251 | -
asparagine synthetase | L-aspartate + ATP + Ammonium → AMP + L-asparagine + H+ + Diphosphate | cytosol | 6.3.1.1 | ERR2221279.contigs.RAST.CDS.2853 | -
L-aspartase | L-aspartate → Fumarate + Ammonium | cytosol | 4.3.1.1 | ERR2221279.contigs.RAST.CDS.3727 | -
Aspartate Transaminase | 2-Oxoglutarate + L-aspartate ⇌ L-glutamate + Oxaloacetate | cytosol | 2.6.1.1 | ERR2221279.contigs.RAST.CDS.3647 or ERR2221279.contigs.RAST.CDS.2345 or ERR2221279.contigs.RAST.CDS.846 or ERR2221279.contigs.RAST.CDS.5806 | -

Genes: ERR2221279.contigs.RAST.CDS.431, ERR2221279.contigs.RAST.CDS.5419, ERR2221279.contigs.RAST.CDS.3075, ERR2221279.contigs.RAST.CDS.1251, ERR2221279.contigs.RAST.CDS.1653, ERR2221279.contigs.RAST.CDS.1252, ERR2221279.contigs.RAST.CDS.2904, ERR2221279.contigs.RAST.CDS.2853, ERR2221279.contigs.RAST.CDS.3727, ERR2221279.contigs.RAST.CDS.3647, ERR2221279.contigs.RAST.CDS.2345, ERR2221279.contigs.RAST.CDS.846, ERR2221279.contigs.RAST.CDS.5806

Subsystem: Alanine and aspartate metabolism